Nucleotide Salvage Pathway in Libanicoccus massiliensis Marseille P3237
Subsystem of EMBL GEMs Libanicoccus massiliensis Marseille P3237, a genome-scale metabolic model of Libanicoccus massiliensis Marseille P3237. It holds 66 reactions and 38 genes.
The model file names no subsystems; reactions are grouped by the subsystem or pathway that their identifiers have in BiGG, VMH, KEGG or MetaCyc, so a group may be only a fragment of its pathway.

1. Adenylate kinase, EC 2.7.4.3
   AMP + ATP <=> 2 ADP  (cytosol)
   Genes: WP_073296238.1

2. Adentylate kinase (GTP), EC 2.7.4.4
   AMP + GTP <=> ADP + GDP  (cytosol)
   Genes: WP_073296238.1

3. Adenosine kinase, EC 2.7.1.74
   Adenosine + ATP => ADP + AMP + H+  (cytosol)
   Genes: WP_073296238.1

4. Ap4A synthetase, EC 2.7.7
   2 ATP + H+ => P1,P4-Bis(5'-adenosyl) tetraphosphate + Diphosphate  (cytosol)
   Genes: WP_073293592.1

5. Ap4A hydrolase, EC 3.6.1.41
   P1,P4-Bis(5'-adenosyl) tetraphosphate + H2O => 2 ADP + 2 H+  (cytosol)
   Genes: WP_073294401.1

6. ATP amine hydrolysis (spontaneous), EC 3.5.4.18
   ATP + H+ + H2O => ITP + Ammonium  (cytosol)
   Genes: none (spontaneous)

7. Adentylate kinase (ITP)
   AMP + ITP <=> ADP + IDP  (cytosol)
   Genes: WP_073296238.1

8. Nucleoside-triphosphatase (ITP), EC 3.6.1.5
   H2O + ITP => H+ + IDP + Phosphate  (cytosol)
   Genes: WP_073293721.1

9. Nucleoside triphosphate pyrophosphorylase (itp), EC 3.6.1.8
   H2O + ITP => H+ + IMP + Diphosphate  (cytosol)
   Genes: WP_073293557.1 or WP_083580763.1

10. Cytosine deaminase, EC 3.5.4.1
   Cytosine + H+ + H2O => Ammonium + Uracil  (cytosol)
   Genes: WP_073297542.1

11. Deoxyuridine phosphorylase, EC 2.4.2.4
   Deoxyuridine + Phosphate <=> 2-Deoxy-D-ribose 1-phosphate + Uracil  (cytosol)
   Genes: WP_073293928.1

12. Purine-nucleoside phosphorylase (Deoxyadenosine), EC 2.4.2.1
   Deoxyadenosine + Phosphate <=> 2-Deoxy-D-ribose 1-phosphate + Adenine  (cytosol)
   Genes: WP_073293928.1

13. Purine-nucleoside phosphorylase (Deoxyguanosine), EC 2.4.2.4
   Deoxyguanosine + Phosphate <=> 2-Deoxy-D-ribose 1-phosphate + Guanine  (cytosol)
   Genes: WP_073293928.1

14. Purine-nucleoside phosphorylase (Deoxyinosine), EC 2.4.2.4
   Deoxyinosine + Phosphate <=> 2-Deoxy-D-ribose 1-phosphate + Hypoxanthine  (cytosol)
   Genes: WP_073293928.1

15. Hypoxanthine dehydrogenase, EC 1.17.1.4
   H2O + Hypoxanthine + Nicotinamide adenine dinucleotide => H+ + Nicotinamide adenine dinucleotide - reduced + Xanthine  (cytosol)
   Genes: WP_073295489.1 or (WP_073294309.1 and WP_073294312.1 and WP_073294314.1)

16. Purine-nucleoside phosphorylase (Xanthosine), EC 2.4.2.1
   Phosphate + Xanthosine <=> Alpha-D-Ribose 1-phosphate + Xanthine  (cytosol)
   Genes: WP_073293928.1

17. Purine-nucleoside phosphorylase (Adenosine), EC 2.4.2.1
   Adenosine + Phosphate <=> Adenine + Alpha-D-Ribose 1-phosphate  (cytosol)
   Genes: WP_073293928.1

18. Adenine deaminase, EC 3.5.4.2
   Adenine + H+ + H2O => Hypoxanthine + Ammonium  (cytosol)
   Genes: WP_073294122.1

19. Hypoxanthine phosphoribosyltransferase (Hypoxanthine), EC 2.4.2.8
   Hypoxanthine + 5-Phospho-alpha-D-ribose 1-diphosphate => IMP + Diphosphate  (cytosol)
   Genes: WP_073296900.1

20. Purine-nucleoside phosphorylase (Inosine), EC 2.4.2.15
   Inosine + Phosphate <=> Hypoxanthine + Alpha-D-Ribose 1-phosphate  (cytosol)
   Genes: WP_073293928.1

21. Purine-nucleoside phosphorylase (Guanosine), EC 2.4.2.15
   Guanosine + Phosphate <=> Guanine + Alpha-D-Ribose 1-phosphate  (cytosol)
   Genes: WP_073293928.1

22. Guanine deaminase, EC 3.5.4.3
   Guanine + H+ + H2O => Ammonium + Xanthine  (cytosol)
   Genes: WP_073294286.1 or WP_073297347.1

23. Xanthine dehydrogenase, EC 1.17.1.4
   H2O + Nicotinamide adenine dinucleotide + Xanthine => H+ + Nicotinamide adenine dinucleotide - reduced + Urate  (cytosol)
   Genes: WP_073295489.1 or (WP_073294309.1 and WP_073294312.1 and WP_073294314.1)

24. Xanthine phosphoribosyltransferase, EC 2.4.2.8
   5-Phospho-alpha-D-ribose 1-diphosphate + Xanthine => Diphosphate + Xanthosine 5'-phosphate  (cytosol)
   Genes: WP_073296114.1

25. Guanine phosphoribosyltransferase, EC 2.4.2.8
   Guanine + 5-Phospho-alpha-D-ribose 1-diphosphate => GMP + Diphosphate  (cytosol)
   Genes: WP_073294814.1 or WP_073296900.1

26. Guanylate kinase (GMP:ATP), EC 2.7.4.8
   ATP + GMP <=> ADP + GDP  (cytosol)
   Genes: WP_073294921.1

27. Adenine phosphoribosyltransferase, EC 2.4.2.8
   Adenine + 5-Phospho-alpha-D-ribose 1-diphosphate => AMP + Diphosphate  (cytosol)
   Genes: WP_073294814.1

28. Uracil phosphoribosyltransferase, EC 2.4.2.9
   5-Phospho-alpha-D-ribose 1-diphosphate + Uracil => Diphosphate + UMP  (cytosol)
   Genes: WP_073294935.1 or WP_073296960.1

29. UMP kinase, EC 2.7.4.4
   ATP + UMP <=> ADP + UDP  (cytosol)
   Genes: WP_073294713.1 or WP_073294758.1

30. Cytidylate kinase (CMP), EC 2.7.4.25
   ATP + CMP <=> ADP + CDP  (cytosol)
   Genes: WP_073294713.1 or WP_073294758.1

31. Deoxyadenosine deaminase, EC 3.5.4.4
   Deoxyadenosine + H+ + H2O => Deoxyinosine + Ammonium  (cytosol)

32. Diguanylate cyclase
   2 GTP => 2 Diphosphate + Cyclic diguanosine monophosphate  (cytosol)
   Genes: WP_073294665.1 or WP_073295446.1 or WP_073295890.1 or WP_073296584.1 or WP_073296587.1 or WP_083580431.1

33. GTP diphosphohydrolase, EC 3.6.1.5
   GTP + 2 H2O => GMP + 2 H+ + 2 Phosphate  (cytosol)
   Genes: WP_073293977.1

34. GTP amine hydrolysis (spontaneous)
   GTP + H+ + H2O => Ammonium + XTP  (cytosol)
   Genes: none (spontaneous)

35. Nucleoside triphosphate pyrophosphorylase (xtp), EC 3.6.1.66
   H2O + XTP => H+ + Diphosphate + Xanthosine 5'-phosphate  (cytosol)
   Genes: WP_073293557.1

36. Inosine hydrolase, EC 3.2.2.8
   H2O + Inosine => Hypoxanthine + D-Ribose  (cytosol)

37. Linear diguanylate phosphodiesterase
   H2O + 5-Phosphoguanylyl(3->5)guanosine => 2 GMP + H+  (cytosol)

38. Nicotinate-nucleotide adenylyltransferase, EC 2.7.7.18
   ATP + H+ + Nicotinate D-ribonucleotide <=> Deamino-NAD+ + Diphosphate  (cytosol)
   Genes: WP_083580803.1

39. Nucleoside-triphosphatase (GTP), EC 3.6.5.6
   GTP + H2O => GDP + H+ + Phosphate  (cytosol)
   Genes: WP_073293721.1

40. Nucleoside-triphosphatase (CTP), EC 3.6.1.5
   CTP + H2O => CDP + H+ + Phosphate  (cytosol)
   Genes: WP_073293721.1

41. Nucleoside triphosphate pyrophosphorylase (gtp), EC 3.6.1.8
   GTP + H2O => GMP + H+ + Diphosphate  (cytosol)
   Genes: WP_083580763.1

42. Nucleoside triphosphate pyrophosphorylase (ctp), EC 3.6.1.8
   CTP + H2O => CMP + H+ + Diphosphate  (cytosol)
   Genes: WP_083580763.1

43. Nucleoside triphosphate pyrophosphorylase (atp), EC 3.6.1.8
   ATP + H2O => AMP + H+ + Diphosphate  (cytosol)
   Genes: WP_083580763.1

44. Nucleoside triphosphate pyrophosphorylase (utp), EC 3.6.1.8
   H2O + UTP => H+ + Diphosphate + UMP  (cytosol)
   Genes: WP_083580763.1

45. Ribonucleoside-diphosphate reductase (UDP), EC 1.17.4.1
   Reduced thioredoxin + UDP => DUDP + H2O + Oxidized thioredoxin  (cytosol)

46. Uridylate kinase (dUMP), EC 2.7.4.9
   ATP + DUMP <=> ADP + DUDP  (cytosol)
   Genes: WP_073294713.1 or WP_073294758.1

47. Ribonucleoside triphosphate reductase  ATP, EC 1.17.4.2
   ATP + Reduced thioredoxin => DATP + H2O + Oxidized thioredoxin  (cytosol)
   Genes: WP_073294598.1

48. DATP amine hydrolysis (spontaneous)
   DATP + H+ + H2O => DITP + Ammonium  (cytosol)
   Genes: none (spontaneous)

49. Nucleoside triphosphate pyrophosphorylase (ditp), EC 3.6.1.66
   DITP + H2O => DIMP + H+ + Diphosphate  (cytosol)
   Genes: WP_073293557.1 or WP_083580763.1

50. 5'-nucleotidase (dIMP)
   DIMP + H2O => Deoxyinosine + Phosphate  (cytosol)

51. Nucleoside triphosphate pyrophosphorylase (datp), EC 3.6.1.19
   DATP + H2O => DAMP + H+ + Diphosphate  (cytosol)
   Genes: WP_083580763.1

52. Deoxyadenylate kinase, EC 2.7.4.3
   ATP + DAMP <=> ADP + DADP  (cytosol)
   Genes: WP_073294548.1 or WP_073296238.1

53. Ribonucleoside triphosphate reductase  GTP, EC 1.17.4.2
   GTP + Reduced thioredoxin => DGTP + H2O + Oxidized thioredoxin  (cytosol)
   Genes: WP_073294598.1

54. Nucleoside triphosphate pyrophosphorylase (dgtp), EC 3.6.1.19
   DGTP + H2O => DGMP + H+ + Diphosphate  (cytosol)
   Genes: WP_083580763.1

55. 5'-nucleotidase (dGMP), EC 3.1.3.89
   DGMP + H2O => Deoxyguanosine + Phosphate  (cytosol)

56. Nucleoside triphosphate tripolyhydrolase, EC 3.1.5.1
   DGTP + H2O => Deoxyguanosine + Inorganic triphosphate  (cytosol)
   Genes: WP_073297211.1

57. Ribonucleoside triphosphate reductase  CTP, EC 1.17.4.2
   CTP + Reduced thioredoxin => DCTP + H2O + Oxidized thioredoxin  (cytosol)
   Genes: WP_073294598.1

58. DCTP deaminase, EC 3.5.4.13
   DCTP + H+ + H2O => DUTP + Ammonium  (cytosol)
   Genes: WP_073295927.1

59. DUTP diphosphatase, EC 3.6.1.23
   DUTP + H2O => DUMP + H+ + Diphosphate  (cytosol)
   Genes: WP_073294822.1 or WP_083580763.1

60. Thymidylate synthase, EC 2.1.1.45
   DUMP + 5,10-Methylenetetrahydrofolate => 7,8-Dihydrofolate + DTMP  (cytosol)
   Genes: WP_073294352.1

61. DTMP kinase, EC 2.7.4.9
   ATP + DTMP <=> ADP + DTDP  (cytosol)
   Genes: WP_073293641.1

62. Nucleoside-diphosphate kinase (ATP:dTDP), EC 2.7.4.6
   ATP + DTDP <=> ADP + DTTP  (cytosol)

63. Nucleoside triphosphate pyrophosphorylase (dttp), EC 3.6.1.19
   DTTP + H2O => DTMP + H+ + Diphosphate  (cytosol)
   Genes: WP_083580763.1

64. Nucleoside triphosphate pyrophosphorylase (dctp), EC 3.6.1.65
   DCTP + H2O => DCMP + H+ + Diphosphate  (cytosol)
   Genes: WP_083580763.1

65. Cytidylate kinase (dCMP), EC 2.7.4.25
   ATP + DCMP <=> ADP + DCDP  (cytosol)
   Genes: WP_073294713.1 or WP_073294758.1

66. Ribonucleoside triphosphate reductase  UTP, EC 1.17.4.2
   Reduced thioredoxin + UTP => DUTP + H2O + Oxidized thioredoxin  (cytosol)
   Genes: WP_073294598.1